One subsystem of AGORA2 Staphylococcus aureus subsp aureus VRS11a, a genome-scale metabolic model of Staphylococcus aureus subsp aureus VRS11a, version 2.01: 13 reactions and 16 genes.

1. N-Acetylneuraminate lyase, EC 4.1.3.3
   N-acetylneuraminate -> N-acetyl-D-mannosamine + Pyruvate  (cytosol)
   Genes: MQU_RS07095
   Rhea 23299; KEGG R01811; MetaNetX MNXR95296

2. N-Acetyl-D-Mannosamine Kinase, EC 2.7.1.60
   N-acetyl-D-mannosamine + ATP -> N-acetyl-D-mannosamine 6-phosphate(2-) + ADP + H+  (cytosol)
   Genes: MQU_RS07100
   Rhea 25256; KEGG R02705; MetaNetX MNXR95805

3. N-acetylmannosamine 6-phosphate epimerase, EC 5.1.3.9
   N-acetyl-D-mannosamine 6-phosphate(2-) <-> N-acetyl-D-glucosamine 6-phosphate(2-)  (cytosol)
   Genes: MQU_RS07110
   MetaNetX MNXR81674

4. N-Acetylglucosamine-6-Phosphate Deacetylase, EC 3.5.1.25
   N-acetyl-D-glucosamine 6-phosphate(2-) + H2O -> Acetate + D-Glucosamine 6-phosphate  (cytosol)
   Genes: MQU_RS08940
   Rhea 22939; KEGG R02059; MetaNetX MNXR95528

5. Glucosamine-6-Phosphate Deaminase, EC 3.5.99.6
   D-Glucosamine 6-phosphate + H2O -> D-Fructose 6-phosphate + Ammonium  (cytosol)
   Genes: MQU_RS08285
   Rhea 12175; KEGG R00765; MetaNetX MNXR99905

6. Glutamine-Fructose-6-Phosphate Transaminase, EC 2.6.1.16
   D-Fructose 6-phosphate + L-glutamine -> D-Glucosamine 6-phosphate + L-glutamate  (cytosol)
   Genes: 1116224.3.2075.peg
   MetaNetX MNXR100107

7. UDP-N-acetyl-D-glucosamine 2-epimerase (Hydrolysis), EC 3.2.1.183, 5.1.3.14, 5.1.3.7
   H2O + UDP-N-acetyl-alpha-D-glucosamine(2-) <-> N-acetyl-D-mannosamine + H+ + UDP  (cytosol)
   Genes: MQU_RS06315 or MQU_RS15790 or MQU_RS06360
   KEGG R00414; MetaNetX MNXR105025

8. UDP-N-Acetylglucosamine Diphosphorylase, EC 2.7.7.23
   N-Acetyl-D-glucosamine 1-phosphate + H+ + UTP -> Diphosphate + UDP-N-acetyl-alpha-D-glucosamine(2-)  (cytosol)
   Genes: 1116224.3.482_5_4.peg
   MetaNetX MNXR105033

9. UDP-N-acetylglucosamine 2-epimerase, EC 5.1.3.14
   UDP-N-acetyl-alpha-D-glucosamine(2-) <-> UDP-N-acetyl-D-mannosamine  (cytosol)
   Genes: MQU_RS15790 or MQU_RS06360 or MQU_RS06315
   MetaNetX MNXR55976

10. beta-1,4-N-acetylmannosaminyltransferase, EC 2.4.1.187
   UDP-N-acetyl-D-mannosamine + Undecaprenyl diphospho N-acetyl-glucosamine <-> N-Acetyl-beta-D-mannosaminyl-1,4-N-acetyl-D- glucosaminyldiphosphoundecaprenol + H+ + UDP  (cytosol)
   Genes: MQU_RS08615
   MetaNetX MNXR71097

11. UDP-N-acetyl-D-mannosamine oxidoreductase, EC 1.1.1.336
   H2O + 2 NAD+ + UDP-N-acetyl-D-mannosamine -> 3 H+ + 2 NADH + UDP-N-acetyl-D-mannosaminouronate  (cytosol)
   Genes: MQU_RS06355
   MetaNetX MNXR55975

12. UDP-N-Acetylglucosamine 4-Epimerase, EC 5.1.3.7
   UDP-N-acetyl-alpha-D-glucosamine(2-) <-> UDP-N-acetyl-D-galactosamine(2-)  (cytosol)
   Genes: MQU_RS06175 or MQU_RS06350
   MetaNetX MNXR55978

13. UDP-N-acetylglucosamine 1-carboxyvinyltransferase (EC 2.5.1.7)
   Phosphoenolpyruvate + UDP-N-acetyl-alpha-D-glucosamine(2-) <-> phosphate + UDP-N-acetyl-3-O-(1-carboxyvinyl)-D-glucosamine  (cytosol)
   Genes: MQU_RS15855 or MQU_RS15735
   MetaNetX MNXR55980

Genes: MQU_RS07095, MQU_RS08940, MQU_RS07110, MQU_RS07100, MQU_RS08285, 1116224.3.2075.peg, MQU_RS08615, MQU_RS06355, MQU_RS15790, MQU_RS06360, MQU_RS06315, MQU_RS06175, MQU_RS06350, MQU_RS15855, MQU_RS15735, 1116224.3.482_5_4.peg

Subsystem: Aminosugar metabolism